One subsystem of Lactobacillus salivarius strain KLW007 (Tjmoutinho/Lactobacillus), a genome-scale metabolic model of Ligilactobacillus salivarius: 12 reactions and 12 genes.
The model file names no subsystems; reactions are grouped by the subsystem or pathway that their identifiers have in BiGG, VMH, KEGG or MetaCyc, so a group may be only a fragment of its pathway.

- H2O + 5-Methylthioadenosine ⇌ Adenine + 5-Methylthio-D-ribose in the cytosol. Methylthioadenosine methylthioribohydrolase (EC 3.2.2.16, 3.2.2.9), encoded by 1624__SBML_DOTaSBML_DOT__peg_._1079 and 1624__SBML_DOTaSBML_DOT__peg_._1079.
- H2O + S-Adenosyl-homocysteine ⇌ Adenine + S-Ribosylhomocysteine in the cytosol. S-Adenosyl-L-homocysteine homocysteinylribohydrolase (EC 3.2.2.9), encoded by 1624__SBML_DOTaSBML_DOT__peg_._1079 and 1624__SBML_DOTaSBML_DOT__peg_._1079.
- H2S2O3 + O-Acetyl-L-homoserine + trdrd → Acetate + H+ + Sulfite + Homocysteine + trdox in the cytosol. O-acetyl-L-homoserine acetate-lyase (L-homocysteine forming), encoded by 1624__SBML_DOTaSBML_DOT__peg_._1848.
- S-Adenosyl-L-methionine + Homocysteine ⇌ S-Adenosyl-homocysteine + L-Methionine + H+ in the cytosol. S-Adenosyl-L-methionine:L-homocysteine S-methyltransferase (EC 2.1.1.10), encoded by 1624__SBML_DOTaSBML_DOT__peg_._1882.
- H2O + ATP + L-Methionine → Phosphate + PPi + S-Adenosyl-L-methionine + H+ in the cytosol. ATP:L-methionine S-adenosyltransferase (EC 2.5.1.6), encoded by 1624__SBML_DOTaSBML_DOT__peg_._970.
- L-Glutamate + 4-methylthio 2-oxobutyrate ⇌ 2-Oxoglutarate + L-Methionine in the cytosol. 2-keto-4-methylthiobutyrate transamination (EC 2.6.1.5, 2.6.1.57), encoded by 1624__SBML_DOTaSBML_DOT__peg_._610.
- NAD + 3-Mercaptolactate ⇌ NADH + H+ + Mercaptopyruvate in the cytosol. 3-Mercaptolactate:NAD+ oxidoreductase (EC 1.1.1.27), encoded by 1624__SBML_DOTaSBML_DOT__peg_._1170 or 1624__SBML_DOTaSBML_DOT__peg_._478 or 1624__SBML_DOTaSBML_DOT__peg_._649.
- Succinyl-CoA + L-Homoserine → CoA + O-Succinyl-L-homoserine in the cytosol. Succinyl-CoA:L-homoserine O-succinyltransferase (EC 2.3.1.46), encoded by 1624__SBML_DOTaSBML_DOT__peg_._1847 or 1624__SBML_DOTaSBML_DOT__peg_._1865.
- H2S + O-Succinyl-L-homoserine → Succinate + Homocysteine in the cytosol. O4-succinyl-L-homoserine:hydrogen sulfide S-(3-amino-3-carboxypropyl)transferase (EC 2.5.1.-, 2.5.1.48), encoded by 1624__SBML_DOTaSBML_DOT__peg_._1848.
- H2S + O-Acetyl-L-serine → Acetate + L-Cysteine in the cytosol. O3-acetyl-L-serine:hydrogen-sulfide 2-amino-2-carboxyethyltransferase (EC 2.5.1.47, 2.5.1.65), encoded by 1624__SBML_DOTaSBML_DOT__peg_._1864.
- H2O + L-Cysteine → NH3 + Pyruvate + H+ + H2S in the cytosol. L-Cysteine hydrogen-sulfide-lyase (deaminating; pyruvate-forming) (EC 4.1.99.1, 4.4.1.1, 4.4.1.28), encoded by 1624__SBML_DOTaSBML_DOT__peg_._1931.
- H2S + O-Acetyl-L-homoserine → Acetate + Homocysteine in the cytosol. O-acetyl-L-homoserine:hydrogen sulfide S-(3-amino-3-carboxypropyl)transferase (EC 2.5.1.49, 4.2.99.10), encoded by 1624__SBML_DOTaSBML_DOT__peg_._1848.

Genes: 1624__SBML_DOTaSBML_DOT__peg_._1079, 1624__SBML_DOTaSBML_DOT__peg_._1882, 1624__SBML_DOTaSBML_DOT__peg_._1864, 1624__SBML_DOTaSBML_DOT__peg_._1848, 1624__SBML_DOTaSBML_DOT__peg_._1931, 1624__SBML_DOTaSBML_DOT__peg_._970, 1624__SBML_DOTaSBML_DOT__peg_._1170, 1624__SBML_DOTaSBML_DOT__peg_._478, 1624__SBML_DOTaSBML_DOT__peg_._649, 1624__SBML_DOTaSBML_DOT__peg_._610, 1624__SBML_DOTaSBML_DOT__peg_._1847, 1624__SBML_DOTaSBML_DOT__peg_._1865

Subsystem: Cysteine and methionine metabolism